# Taurine and hypotaurine metabolism - Acinetobacter baumannii AB0057
KEGG pathway abn00430
Organism: Acinetobacter baumannii AB0057 (Prokaryotes > Bacteria > other Gammaproteobacteria > Acinetobacter)
Derived from the reference map by orthology, which does not show that the pathway is active here.
Class: Metabolism > Metabolism of other amino acids

[Phosphate acetyltransferase-acetate kinase pathway, acetyl-CoA => acetate (module M00579, complete in this genome)]
1. Acetyl-CoA <=> Acetyl phosphate. Acetyl-CoA + Orthophosphate <=> CoA + Acetyl phosphate (R00230, EC 2.3.1.8). Catalysed by phosphate acetyltransferase: AB57_0585.
2. Acetyl phosphate <=> Acetate. ATP + Acetate <=> ADP + Acetyl phosphate (R00315, EC 2.7.2.1). Catalysed by acetate kinase: AB57_0586.

[Further reactions]
- Taurine => 5-L-Glutamyl-taurine. (5-L-Glutamyl)-peptide + Taurine <=> Peptide + 5-L-Glutamyl-taurine (R01687, EC 2.3.2.2). Catalysed by gamma-glutamyltranspeptidase / glutathione hydrolase: AB57_0958.
- Taurine => Aminoacetaldehyde + Sulfite. Taurine + 2-Oxoglutarate + Oxygen <=> Sulfite + Aminoacetaldehyde + Succinate + CO2 (R05320, EC 1.14.11.17). Catalysed by taurine dioxygenase: AB57_1677.

[Modules complete in this genome]
- Phosphate acetyltransferase-acetate kinase pathway, acetyl-CoA => acetate (M00579)
